Estrogen metabolism in Homo sapiens
Subsystem of Generic genome-scale metabolic model of Homo sapiens (QuantitativeBiology/ai-hackathon-humangem), a genome-scale metabolic model of Homo sapiens. It holds 66 reactions and 65 genes.

1. cytochrome P450 (testosterone) (MAR02029), EC 1.14.14.1
   2 H+ + O2 + testosterone → 19-hydroxytestosterone + H2O  (cytosol)
   Genes: CYP19A1
   Evidence: PMID 34095690

2. cytochrome P450 (19-hydroxytestosterone) (MAR02030), EC 1.14.14.1
   19-hydroxytestosterone + 2 H+ + O2 → 19-oxo-testosterone + 2 H2O  (cytosol)
   Genes: CYP19A1
   Evidence: PMID 34095690

3. cytochrome P450 (19-oxo-testosterone) (MAR02031), EC 1.14.14.1
   19-oxo-testosterone + NADPH + O2 → estradiol-17beta + formate + H2O + NADP+  (cytosol)
   Genes: CYP19A1
   Evidence: PMID 34095690
   MetaNetX MNXR135211

4. Estradiol-17beta:NADP+ 17-oxidoreductase (MAR02036), EC 1.1.1.62
   estrone + H+ + NADPH ⇌ estradiol-17beta + NADP+  (cytosol)
   Genes: HSD17B6 or HSD17B2 or HSD17B1 or HSD17B7 or HSD17B12 or HSD17B11 or HSD17B8
   Evidence: PMID 19027824
   Rhea 24616; KEGG R02353; MetaNetX MNXR191429

5. unspecific monooxygenase (estradiol-17beta) (MAR02042), EC 1.14.14.1
   estradiol-17beta + H+ + NADPH + O2 → 2-hydroxyestradiol-17beta + H2O + NADP+  (cytosol)
   Genes: CYP3A43 or CYP2D6 or CYP3A5 or CYP2C18 or CYP2E1 or CYP2J2 or CYP19A1 or CYP1B1 or CYP2C9 or CYP2C8 or CYP1A1 or CYP1A2 or CYP4B1 or CYP3A4 or CYP3A7 or CYP2C19 or CYP2S1 or CYP4F11 or CYP4Z1 or CYP4F12 or CYP2B6 or CYP2F1 or CYP2A13 or CYP2A7 or CYP2A6
   Evidence: PMID 9380738
   KEGG R03090; MetaNetX MNXR146286

6. catechol O-methyltransferase (2-hydroxy-3-methoxy-17beta-estradiol) (MAR02044), EC 2.1.1.6
   2-hydroxy-3-methoxy-17beta-estradiol + H+ + SAH ⇌ 2-hydroxyestradiol-17beta + SAM  (cytosol)
   Genes: COMT or LRRC51
   Evidence: PMID 9380738, 11559542, 9380738, 11559542, 11559542, 9380738, 9380738, 11559542
   MetaNetX MNXR188764

7. catechol O-methyltransferase (2-hydroxyestradiol-17beta) (MAR02045), EC 2.1.1.6
   2-hydroxyestradiol-17beta + SAM ⇌ 2-methoxyestradiol-17beta + H+ + SAH  (cytosol)
   Genes: COMT or LRRC51
   Evidence: PMID 11559542
   Rhea 53088; KEGG R04764; MetaNetX MNXR188782

8. peroxidase (17beta-estradiol-2,3-semiquinone) (MAR02099), EC 1.11.1.7, 1.11.1.8, 1.11.2.2
   17beta-estradiol-2,3-semiquinone + 2 H2O ⇌ 2-hydroxyestradiol-17beta + H+ + H2O2  (cytosol)
   Genes: MPO or TPO or PRDX6 or EPX or LPO

9. cytochrome P450 (estradiol-17beta) (MAR02046), EC 1.14.14.55
   estradiol-17beta + H+ + NADPH + O2 → 4-hydroxy-17beta-estradiol + H2O + NADP+  (cytosol)
   Genes: CYP3A4
   Evidence: PMID 1449532, 9380738, 9380738, 1449532, 1449532, 9380738, 9380738, 1449532
   MetaNetX MNXR102261

10. catechol O-methyltransferase (4-hydroxy-17beta-estradiol) (MAR02048), EC 2.1.1.6
   4-hydroxy-17beta-estradiol + SAM ⇌ 4-methoxy-17beta-estradiol + H+ + SAH  (cytosol)
   Genes: COMT or LRRC51
   Evidence: PMID 9380738, 11559542, 11559542, 11559542, 11559542, 9380738, 9380738, 9380738

11. peroxidase (17beta-estradiol-3,4-semiquinone) (MAR02088), EC 1.11.1.7, 1.11.1.8, 1.11.2.2
   17beta-estradiol-3,4-semiquinone + 2 H2O ⇌ 4-hydroxy-17beta-estradiol + H2O2  (cytosol)
   Genes: MPO or TPO or PRDX6 or EPX or LPO
   MetaNetX MNXR158472

12. 19-hydroxyandrostenedione,NADPH-hemoprotein reductase:oxygen 19-oxidoreductase (MAR02032), EC 1.14.14.1
   4-androstene-3,17-dione + 2 H+ + O2 → 19-hydroxyandrostenedione + H2O  (cytosol)
   Genes: CYP19A1
   Evidence: PMID 34095690
   Rhea 38203; KEGG R04759

13. cytochrome P450 (19-hydroxyandrostenedione) (MAR02033), EC 1.14.14.1
   19-hydroxyandrostenedione + 2 H+ + O2 → 19-oxoandrostenedione + 2 H2O  (cytosol)
   Genes: CYP19A1
   Evidence: PMID 34095690

14. cytochrome P450 (19-oxoandrostenedione) (MAR02034), EC 1.14.14.1
   19-oxoandrostenedione + NADPH + O2 → estrone + formate + H2O + NADP+  (cytosol)
   Genes: CYP19A1
   Evidence: PMID 34095690
   Rhea 38207; KEGG R02351; MetaNetX MNXR134312

15. 3'-Phosphoadenylylsulfate:estrone 3-sulfotransferase (MAR02037), EC 2.8.2.4
   estrone + PAPS → estrone 3-sulfate + H+ + PAP  (cytosol)
   Genes: SULT1E1 or SULT1A1 or SULT1A3
   Rhea 15973; KEGG R02350; MetaNetX MNXR190966

16. Estrone 3-sulfate sulfohydrolase (MAR02038), EC 3.1.6.1, 3.1.6.2
   estrone 3-sulfate + H2O → estrone + H+ + sulfate  (cytosol)
   Genes: STS
   Evidence: PMID 37951289
   Rhea 31056, 31055; KEGG R03980; MetaNetX MNXR104606

17. cytochrome P450 (estrone) (MAR02049), EC 1.14.14.55
   estrone + H+ + NADPH + O2 → 4-hydroxyestrone + H2O + NADP+  (cytosol)
   Genes: CYP3A4
   Evidence: PMID 9380738, 1449532, 9380738, 9380738, 9380738, 1449532, 1449532, 1449532
   MetaNetX MNXR103522

18. catechol O-methyltransferase (4-hydroxyestrone) (MAR02052), EC 2.1.1.6
   4-hydroxyestrone + SAM ⇌ 4-methoxyestrone + H+ + SAH  (cytosol)
   Genes: COMT or LRRC51
   Evidence: PMID 9380738, 11559542, 11559542, 11559542, 9380738, 11559542, 9380738, 9380738
   MetaNetX MNXR103526

19. peroxidase (4-hydroxyestrone) (MAR02076), EC 1.11.1.7, 1.11.1.8, 1.11.2.2
   4-hydroxyestrone + H+ + H2O2 ⇌ estrone-3,4-semiquinone + 2 H2O  (cytosol)
   Genes: MPO or TPO or PRDX6 or EPX or LPO

20. estrone-3,4-semiquinone to estrone-3,4-quinone conversion (MAR02079)
   estrone-3,4-semiquinone + O2 → estrone-3,4-quinone + H+ + O2-  (cytosol)
   Evidence: PMID 9380738, 9380738, 9380738
   MetaNetX MNXR103533

21. glutathione transferase (4-hydroxyestrone-2-S-glutathione) (MAR02083), EC 2.5.1.18
   4-hydroxyestrone-2-S-glutathione ⇌ estrone-3,4-quinone + GSH  (cytosol)
   Genes: MGST1 or GSTO2 or GSTP1 or MGST2 or GSTZ1 or GSTT2B or GSTM1 or GSTM5 or GSTM3 or MGST3 or GSTO1 or HPGDS or GSTM4 or GSTA4 or GSTA3 or GSTA5 or GSTK1 or GSTM2 or GSTA1 or GSTA2
   Evidence: PMID 9380738, 12119004, 12119004, 12119004, 9380738, 12119004, 9380738, 9380738
   MetaNetX MNXR103550

22. glutathione transferase (2-hydroxyestrone-1-S-glutathione) (MAR02068), EC 2.5.1.18
   2-hydroxyestrone-1-S-glutathione ⇌ estrone-2,3-quinone + GSH  (cytosol)
   Genes: MGST1 or GSTO2 or GSTP1 or MGST2 or GSTZ1 or GSTT2B or GSTM1 or GSTM5 or GSTM3 or MGST3 or GSTO1 or HPGDS or GSTM4 or GSTA4 or GSTA3 or GSTA5 or GSTK1 or GSTM2 or GSTA1 or GSTA2
   Evidence: PMID 9380738, 12119004, 12119004, 12119004, 12119004, 9380738, 9380738, 9380738
   MetaNetX MNXR103548

23. glutathione transferase (2-hydroxyestrone-4-S-glutathione) (MAR02072), EC 2.5.1.18
   2-hydroxyestrone-4-S-glutathione ⇌ estrone-2,3-quinone + GSH  (cytosol)
   Genes: MGST1 or GSTO2 or GSTP1 or MGST2 or GSTZ1 or GSTT2B or GSTM1 or GSTM5 or GSTM3 or MGST3 or GSTO1 or HPGDS or GSTM4 or GSTA4 or GSTA3 or GSTA5 or GSTK1 or GSTM2 or GSTA1 or GSTA2
   Evidence: PMID 9380738
   MetaNetX MNXR103651

24. glutathione transferase (17beta-estradiol-3,4-quinone) (MAR02095), EC 2.5.1.18
   17beta-estradiol-3,4-quinone + GSH ⇌ 4-hydroxy-17beta-estradiol-2-S-glutathione  (cytosol)
   Genes: MGST1 or GSTO2 or GSTP1 or MGST2 or GSTZ1 or GSTT2B or GSTM1 or GSTM5 or GSTM3 or MGST3 or GSTO1 or HPGDS or GSTM4 or GSTA4 or GSTA3 or GSTA5 or GSTK1 or GSTM2 or GSTA1 or GSTA2
   Evidence: PMID 12119004, 9380738, 9380738, 12119004, 9380738, 12119004, 9380738, 12119004
   MetaNetX MNXR103549

25. glutathione transferase (17beta-estradiol-2,3-quinone) (MAR02106), EC 2.5.1.18
   17beta-estradiol-2,3-quinone + GSH ⇌ 2-hydroxy-17beta-estradiol-4-S-glutathione  (cytosol)
   Genes: MGST1 or GSTO2 or GSTP1 or MGST2 or GSTZ1 or GSTT2B or GSTM1 or GSTM5 or GSTM3 or MGST3 or GSTO1 or HPGDS or GSTM4 or GSTA4 or GSTA3 or GSTA5 or GSTK1 or GSTM2 or GSTA1 or GSTA2
   Evidence: PMID 9705753
   MetaNetX MNXR103529

26. glutathione transferase (17beta-estradiol-2,3-quinone) (MAR02110), EC 2.5.1.18
   17beta-estradiol-2,3-quinone + GSH ⇌ 2-hydroxy-17beta-estradiol-1-S-glutathione  (cytosol)
   Genes: MGST1 or GSTO2 or GSTP1 or MGST2 or GSTZ1 or GSTT2B or GSTM1 or GSTM5 or GSTM3 or MGST3 or GSTO1 or HPGDS or GSTM4 or GSTA4 or GSTA3 or GSTA5 or GSTK1 or GSTM2 or GSTA1 or GSTA2
   Evidence: PMID 9380738
   MetaNetX MNXR103650

27. unspecific monooxygenase (estrone) (MAR02053), EC 1.14.14.1
   estrone + H+ + NADPH + O2 → 16alpha-hydroxyestrone + H2O + NADP+  (cytosol)
   Genes: CYP3A43 or CYP2D6 or CYP3A5 or CYP2E1 or CYP2J2 or CYP19A1 or CYP1B1 or CYP2C9 or CYP2C8 or CYP1A1 or CYP1A2 or CYP4B1 or CYP2U1 or CYP3A4 or CYP3A7 or CYP2C19 or CYP2S1 or CYP4F11 or CYP4F8 or CYP2B6 or CYP2F1 or CYP2A13 or CYP2A7 or CYP2A6
   Evidence: PMID 12038704, 10337002
   KEGG R02356; MetaNetX MNXR103638

28. cytochrome P450 (estrone) (MAR02055), EC 1.14.14.55
   estrone + H+ + NADPH + O2 → 2-hydroxyestrone + H2O + NADP+  (cytosol)
   Genes: CYP3A4
   Evidence: PMID 9380738, 1449532, 9380738, 1449532, 9380738, 1449532, 9380738, 1449532
   KEGG R02355; MetaNetX MNXR103523

29. S-adenosyl-L-methionine:2-Hydroxyestrone O-methyltransferase (MAR02058), EC 2.1.1.6
   2-hydroxyestrone + SAM ⇌ 2-methoxyestrone + H+ + SAH  (cytosol)
   Genes: COMT or LRRC51
   Evidence: PMID 11559542, 9380738, 11559542, 9380738, 9380738, 11559542, 11559542, 9380738
   Rhea 53100; KEGG R04762; MetaNetX MNXR188768

30. catechol O-methyltransferase (2-hydroxy-3-methoxyestrone) (MAR02060), EC 2.1.1.6
   2-hydroxy-3-methoxyestrone + H+ + SAH ⇌ 2-hydroxyestrone + SAM  (cytosol)
   Genes: COMT or LRRC51
   Evidence: PMID 9380738, 9380738, 11559542, 11559542, 9380738, 9380738, 11559542, 11559542
   MetaNetX MNXR103528

31. peroxidase (2-hydroxyestrone) (MAR02061), EC 1.11.1.7, 1.11.1.8, 1.11.2.2
   2-hydroxyestrone + H+ + H2O2 ⇌ estrone-2,3-semiquinone + 2 H2O  (cytosol)
   Genes: MPO or TPO or PRDX6 or EPX or LPO

32. estrone-2,3-semiquinone to estrone-2,3-quinone conversion (MAR02064)
   estrone-2,3-semiquinone + O2 → estrone-2,3-quinone + H+ + O2-  (cytosol)
   Evidence: PMID 9380738, 9380738, 9380738
   MetaNetX MNXR103532

33. unspecific monooxygenase (estradiol-17beta) (MAR02043), EC 1.14.14.1
   estradiol-17beta + H+ + NADPH + O2 → 2-hydroxyestradiol-17beta + H2O + NADP+  (endoplasmic reticulum)
   Genes: CYP3A43 or CYP2D6 or CYP3A5 or CYP2E1 or CYP19A1 or CYP1B1 or CYP2C9 or CYP2C8 or CYP1A1 or CYP1A2 or CYP4B1 or CYP2U1 or CYP3A4 or CYP3A7 or CYP2C19 or CYP2S1 or CYP4F11 or CYP4Z1 or CYP4F12 or CYP4F8 or CYP2B6 or CYP2F1 or CYP2A13 or CYP2A7 or CYP2A6
   Evidence: PMID 9380738
   KEGG R03090; MetaNetX MNXR146286

34. cytochrome P450 (estradiol-17beta) (MAR02047), EC 1.14.14.55
   estradiol-17beta + H+ + NADPH + O2 → 4-hydroxy-17beta-estradiol + H2O + NADP+  (endoplasmic reticulum)
   Genes: CYP3A4
   Evidence: PMID 1449532, 9380738, 9380738, 1449532, 1449532, 9380738, 9380738, 1449532
   MetaNetX MNXR102261

35. cytochrome P450 (estrone) (MAR02050), EC 1.14.14.55
   estrone + H+ + NADPH + O2 → 4-hydroxyestrone + H2O + NADP+  (lysosome)
   Genes: CYP3A4
   Evidence: PMID 9380738, 1449532, 9380738, 9380738, 9380738, 1449532, 1449532, 1449532
   MetaNetX MNXR103522

36. peroxidase (4-hydroxyestrone) (MAR02077), EC 1.11.1.7, 1.11.1.8, 1.11.2.2
   4-hydroxyestrone + H+ + H2O2 ⇌ estrone-3,4-semiquinone + 2 H2O  (lysosome)
   Genes: MPO or PRDX6 or EPX or LPO

37. cytochrome P450 (estrone) (MAR02051), EC 1.14.14.55
   estrone + H+ + NADPH + O2 → 4-hydroxyestrone + H2O + NADP+  (endoplasmic reticulum)
   Genes: CYP3A4
   Evidence: PMID 9380738, 1449532, 9380738, 9380738, 9380738, 1449532, 1449532, 1449532
   MetaNetX MNXR103522

38. peroxidase (4-hydroxyestrone) (MAR02078), EC 1.11.1.7, 1.11.1.8, 1.11.2.2
   4-hydroxyestrone + H+ + H2O2 ⇌ estrone-3,4-semiquinone + 2 H2O  (endoplasmic reticulum)
   Genes: MPO or TPO or PRDX6 or EPX or LPO

39. unspecific monooxygenase (estrone) (MAR02054), EC 1.14.14.1
   estrone + H+ + NADPH + O2 → 16alpha-hydroxyestrone + H2O + NADP+  (endoplasmic reticulum)
   Genes: CYP3A43 or CYP2D6 or CYP3A5 or CYP2C18 or CYP2E1 or CYP2J2 or CYP19A1 or CYP1B1 or CYP2C9 or CYP2C8 or CYP1A1 or CYP1A2 or CYP4B1 or CYP3A4 or CYP3A7 or CYP2C19 or CYP2S1 or CYP4F11 or CYP4Z1 or CYP2B6 or CYP2F1 or CYP2A13 or CYP2A7 or CYP2A6
   Evidence: PMID 12038704, 10337002
   KEGG R02356; MetaNetX MNXR103638

40. cytochrome P450 (estrone) (MAR02056), EC 1.14.14.55
   estrone + H+ + NADPH + O2 → 2-hydroxyestrone + H2O + NADP+  (lysosome)
   Genes: CYP3A4
   Evidence: PMID 9380738, 1449532, 9380738, 1449532, 9380738, 1449532, 9380738, 1449532
   KEGG R02355; MetaNetX MNXR103523

41. peroxidase (2-hydroxyestrone) (MAR02062), EC 1.11.1.7, 1.11.1.8, 1.11.2.2
   2-hydroxyestrone + H+ + H2O2 ⇌ estrone-2,3-semiquinone + 2 H2O  (lysosome)
   Genes: MPO or TPO or PRDX6 or EPX or LPO

42. cytochrome P450 (estrone) (MAR02057), EC 1.14.14.55
   estrone + H+ + NADPH + O2 → 2-hydroxyestrone + H2O + NADP+  (endoplasmic reticulum)
   Genes: CYP3A4
   Evidence: PMID 9380738, 1449532, 9380738, 1449532, 9380738, 1449532, 9380738, 1449532
   KEGG R02355; MetaNetX MNXR103523

43. S-adenosyl-L-methionine:2-Hydroxyestrone O-methyltransferase (MAR02059), EC 2.1.1.6
   2-hydroxyestrone + SAM ⇌ 2-methoxyestrone + H+ + SAH  (endoplasmic reticulum)
   Genes: COMT or LRRC51
   Evidence: PMID 11559542, 9380738, 11559542, 9380738, 9380738, 11559542, 11559542, 9380738
   Rhea 53100; KEGG R04762; MetaNetX MNXR188768

44. peroxidase (2-hydroxyestrone) (MAR02063), EC 1.11.1.7, 1.11.1.8, 1.11.2.2
   2-hydroxyestrone + H+ + H2O2 ⇌ estrone-2,3-semiquinone + 2 H2O  (endoplasmic reticulum)
   Genes: MPO or TPO or PRDX6 or EPX or LPO

45. glutathione transferase (2-hydroxyestrone-1-S-glutathione) (MAR02069), EC 2.5.1.18
   2-hydroxyestrone-1-S-glutathione ⇌ estrone-2,3-quinone + GSH  (mitochondria)
   Genes: MGST1 or GSTO2 or GSTP1 or MGST2 or GSTZ1 or GSTT2B or GSTM1 or GSTM5 or GSTM3 or MGST3 or GSTO1 or HPGDS or GSTM4 or GSTA4 or GSTA3 or GSTA5 or GSTK1 or GSTM2 or GSTA1 or GSTA2
   Evidence: PMID 9380738, 12119004, 12119004, 12119004, 12119004, 9380738, 9380738, 9380738
   MetaNetX MNXR103548

46. glutathione transferase (2-hydroxyestrone-4-S-glutathione) (MAR02073), EC 2.5.1.18
   2-hydroxyestrone-4-S-glutathione ⇌ estrone-2,3-quinone + GSH  (mitochondria)
   Genes: MGST1 or GSTO2 or GSTP1 or MGST2 or GSTZ1 or GSTT2B or GSTM1 or GSTM5 or GSTM3 or MGST3 or GSTO1 or HPGDS or GSTM4 or GSTA4 or GSTA3 or GSTA5 or GSTK1 or GSTM2 or GSTA1 or GSTA2
   Evidence: PMID 9380738
   MetaNetX MNXR103651

47. glutathione transferase (4-hydroxyestrone-2-S-glutathione) (MAR02084), EC 2.5.1.18
   4-hydroxyestrone-2-S-glutathione ⇌ estrone-3,4-quinone + GSH  (mitochondria)
   Genes: MGST1 or GSTO2 or GSTP1 or MGST2 or GSTZ1 or GSTT2B or GSTM1 or GSTM5 or GSTM3 or MGST3 or GSTO1 or HPGDS or GSTM4 or GSTA4 or GSTA3 or GSTA5 or GSTK1 or GSTM2 or GSTA1 or GSTA2
   Evidence: PMID 9380738, 12119004, 12119004, 12119004, 9380738, 12119004, 9380738, 9380738
   MetaNetX MNXR103550

48. glutathione transferase (17beta-estradiol-3,4-quinone) (MAR02096), EC 2.5.1.18
   17beta-estradiol-3,4-quinone + GSH ⇌ 4-hydroxy-17beta-estradiol-2-S-glutathione  (mitochondria)
   Genes: MGST1 or GSTO2 or GSTP1 or MGST2 or GSTZ1 or GSTT2B or GSTM1 or GSTM5 or GSTM3 or MGST3 or GSTO1 or HPGDS or GSTM4 or GSTA4 or GSTA3 or GSTA5 or GSTK1 or GSTM2 or GSTA1 or GSTA2
   Evidence: PMID 12119004, 9380738, 9380738, 12119004, 9380738, 12119004, 9380738, 12119004
   MetaNetX MNXR103549

49. glutathione transferase (17beta-estradiol-2,3-quinone) (MAR02107), EC 2.5.1.18
   17beta-estradiol-2,3-quinone + GSH ⇌ 2-hydroxy-17beta-estradiol-4-S-glutathione  (mitochondria)
   Genes: MGST1 or GSTO2 or GSTP1 or MGST2 or GSTZ1 or GSTT2B or GSTM1 or GSTM5 or GSTM3 or MGST3 or GSTO1 or HPGDS or GSTM4 or GSTA4 or GSTA3 or GSTA5 or GSTK1 or GSTM2 or GSTA1 or GSTA2
   Evidence: PMID 9705753
   MetaNetX MNXR103529

50. glutathione transferase (17beta-estradiol-2,3-quinone) (MAR02111), EC 2.5.1.18
   17beta-estradiol-2,3-quinone + GSH ⇌ 2-hydroxy-17beta-estradiol-1-S-glutathione  (mitochondria)
   Genes: MGST1 or GSTO2 or GSTP1 or MGST2 or GSTZ1 or GSTT2B or GSTM1 or GSTM5 or GSTM3 or MGST3 or GSTO1 or HPGDS or GSTM4 or GSTA4 or GSTA3 or GSTA5 or GSTK1 or GSTM2 or GSTA1 or GSTA2
   Evidence: PMID 9380738
   MetaNetX MNXR103650

51. glutathione transferase (2-hydroxyestrone-1-S-glutathione) (MAR02070), EC 2.5.1.18
   2-hydroxyestrone-1-S-glutathione ⇌ estrone-2,3-quinone + GSH  (endoplasmic reticulum)
   Genes: MGST1 or GSTO2 or GSTP1 or MGST2 or GSTZ1 or GSTT2B or GSTM1 or GSTM5 or GSTM3 or MGST3 or GSTO1 or HPGDS or GSTM4 or GSTA4 or GSTA3 or GSTA5 or GSTK1 or GSTM2 or GSTA1 or GSTA2
   Evidence: PMID 9380738, 12119004, 12119004, 12119004, 12119004, 9380738, 9380738, 9380738
   MetaNetX MNXR103548

52. glutathione transferase (2-hydroxyestrone-4-S-glutathione) (MAR02074), EC 2.5.1.18
   2-hydroxyestrone-4-S-glutathione ⇌ estrone-2,3-quinone + GSH  (endoplasmic reticulum)
   Genes: MGST1 or GSTO2 or GSTP1 or MGST2 or GSTZ1 or GSTT2B or GSTM1 or GSTM5 or GSTM3 or MGST3 or GSTO1 or HPGDS or GSTM4 or GSTA4 or GSTA3 or GSTA5 or GSTK1 or GSTM2 or GSTA1 or GSTA2
   Evidence: PMID 9380738
   MetaNetX MNXR103651

53. glutathione transferase (4-hydroxyestrone-2-S-glutathione) (MAR02085), EC 2.5.1.18
   4-hydroxyestrone-2-S-glutathione ⇌ estrone-3,4-quinone + GSH  (endoplasmic reticulum)
   Genes: MGST1 or GSTO2 or GSTP1 or MGST2 or GSTZ1 or GSTT2B or GSTM1 or GSTM5 or GSTM3 or MGST3 or GSTO1 or HPGDS or GSTM4 or GSTA4 or GSTA3 or GSTA5 or GSTK1 or GSTM2 or GSTA1 or GSTA2
   Evidence: PMID 9380738, 12119004, 12119004, 12119004, 9380738, 12119004, 9380738, 9380738
   MetaNetX MNXR103550

54. glutathione transferase (17beta-estradiol-3,4-quinone) (MAR02097), EC 2.5.1.18
   17beta-estradiol-3,4-quinone + GSH ⇌ 4-hydroxy-17beta-estradiol-2-S-glutathione  (endoplasmic reticulum)
   Genes: MGST1 or GSTO2 or GSTP1 or MGST2 or GSTZ1 or GSTT2B or GSTM1 or GSTM5 or GSTM3 or MGST3 or GSTO1 or HPGDS or GSTM4 or GSTA4 or GSTA3 or GSTA5 or GSTK1 or GSTM2 or GSTA1 or GSTA2
   Evidence: PMID 12119004, 9380738, 9380738, 12119004, 9380738, 12119004, 9380738, 12119004
   MetaNetX MNXR103549

55. glutathione transferase (17beta-estradiol-2,3-quinone) (MAR02108), EC 2.5.1.18
   17beta-estradiol-2,3-quinone + GSH ⇌ 2-hydroxy-17beta-estradiol-4-S-glutathione  (endoplasmic reticulum)
   Genes: MGST1 or GSTO2 or GSTP1 or MGST2 or GSTZ1 or GSTT2B or GSTM1 or GSTM5 or GSTM3 or MGST3 or GSTO1 or HPGDS or GSTM4 or GSTA4 or GSTA3 or GSTA5 or GSTK1 or GSTM2 or GSTA1 or GSTA2
   Evidence: PMID 9705753
   MetaNetX MNXR103529

56. glutathione transferase (17beta-estradiol-2,3-quinone) (MAR02112), EC 2.5.1.18
   17beta-estradiol-2,3-quinone + GSH ⇌ 2-hydroxy-17beta-estradiol-1-S-glutathione  (endoplasmic reticulum)
   Genes: MGST1 or GSTO2 or GSTP1 or MGST2 or GSTZ1 or GSTT2B or GSTM1 or GSTM5 or GSTM3 or MGST3 or GSTO1 or HPGDS or GSTM4 or GSTA4 or GSTA3 or GSTA5 or GSTK1 or GSTM2 or GSTA1 or GSTA2
   Evidence: PMID 9380738
   MetaNetX MNXR103650

57. glutathione transferase (2-hydroxyestrone-1-S-glutathione) (MAR02071), EC 2.5.1.18
   2-hydroxyestrone-1-S-glutathione ⇌ estrone-2,3-quinone + GSH  (peroxisome)
   Genes: MGST1 or GSTO2 or GSTP1 or MGST2 or GSTZ1 or GSTT2B or GSTM1 or GSTM5 or GSTM3 or MGST3 or GSTO1 or HPGDS or GSTM4 or GSTA4 or GSTA3 or GSTA5 or GSTK1 or GSTM2 or GSTA1 or GSTA2
   Evidence: PMID 9380738, 12119004, 12119004, 12119004, 12119004, 9380738, 9380738, 9380738
   MetaNetX MNXR103548

58. glutathione transferase (2-hydroxyestrone-4-S-glutathione) (MAR02075), EC 2.5.1.18
   2-hydroxyestrone-4-S-glutathione ⇌ estrone-2,3-quinone + GSH  (peroxisome)
   Genes: MGST1 or GSTO2 or GSTP1 or MGST2 or GSTZ1 or GSTT2B or GSTM1 or GSTM5 or GSTM3 or MGST3 or GSTO1 or HPGDS or GSTM4 or GSTA4 or GSTA3 or GSTA5 or GSTK1 or GSTM2 or GSTA1 or GSTA2
   Evidence: PMID 9380738
   MetaNetX MNXR103651

59. glutathione transferase (4-hydroxyestrone-2-S-glutathione) (MAR02086), EC 2.5.1.18
   4-hydroxyestrone-2-S-glutathione ⇌ estrone-3,4-quinone + GSH  (peroxisome)
   Genes: MGST1 or GSTO2 or GSTP1 or MGST2 or GSTZ1 or GSTT2B or GSTM1 or GSTM5 or GSTM3 or MGST3 or GSTO1 or HPGDS or GSTM4 or GSTA4 or GSTA3 or GSTA5 or GSTK1 or GSTM2 or GSTA1 or GSTA2
   Evidence: PMID 9380738, 12119004, 12119004, 12119004, 9380738, 12119004, 9380738, 9380738
   MetaNetX MNXR103550

60. glutathione transferase (17beta-estradiol-3,4-quinone) (MAR02098), EC 2.5.1.18
   17beta-estradiol-3,4-quinone + GSH ⇌ 4-hydroxy-17beta-estradiol-2-S-glutathione  (peroxisome)
   Genes: MGST1 or GSTO2 or GSTP1 or MGST2 or GSTZ1 or GSTT2B or GSTM1 or GSTM5 or GSTM3 or MGST3 or GSTO1 or HPGDS or GSTM4 or GSTA4 or GSTA3 or GSTA5 or GSTK1 or GSTM2 or GSTA1 or GSTA2
   Evidence: PMID 12119004, 9380738, 9380738, 12119004, 9380738, 12119004, 9380738, 12119004
   MetaNetX MNXR103549

61. glutathione transferase (17beta-estradiol-2,3-quinone) (MAR02109), EC 2.5.1.18
   17beta-estradiol-2,3-quinone + GSH ⇌ 2-hydroxy-17beta-estradiol-4-S-glutathione  (peroxisome)
   Genes: MGST1 or GSTO2 or GSTP1 or MGST2 or GSTZ1 or GSTT2B or GSTM1 or GSTM5 or GSTM3 or MGST3 or GSTO1 or HPGDS or GSTM4 or GSTA4 or GSTA3 or GSTA5 or GSTK1 or GSTM2 or GSTA1 or GSTA2
   Evidence: PMID 9705753
   MetaNetX MNXR103529

62. glutathione transferase (17beta-estradiol-2,3-quinone) (MAR02113), EC 2.5.1.18
   17beta-estradiol-2,3-quinone + GSH ⇌ 2-hydroxy-17beta-estradiol-1-S-glutathione  (peroxisome)
   Genes: MGST1 or GSTO2 or GSTP1 or MGST2 or GSTZ1 or GSTT2B or GSTM1 or GSTM5 or GSTM3 or MGST3 or GSTO1 or HPGDS or GSTM4 or GSTA4 or GSTA3 or GSTA5 or GSTK1 or GSTM2 or GSTA1 or GSTA2
   Evidence: PMID 9380738
   MetaNetX MNXR103650

63. peroxidase (17beta-estradiol-3,4-semiquinone) (MAR02089), EC 1.11.1.7, 1.11.1.8, 1.11.2.2
   17beta-estradiol-3,4-semiquinone + 2 H2O ⇌ 4-hydroxy-17beta-estradiol + H2O2  (lysosome)
   Genes: MPO or PRDX6 or EPX or LPO
   MetaNetX MNXR158472

64. 17beta-estradiol-3,4-semiquinone to 17beta-estradiol-3,4-quinone conversion (MAR02091)
   17beta-estradiol-3,4-semiquinone + O2 → 17beta-estradiol-3,4-quinone + O2-  (cytosol)
   Evidence: PMID 9380738, 9380738, 9380738
   MetaNetX MNXR103535

65. peroxidase (17beta-estradiol-2,3-semiquinone) (MAR02100), EC 1.11.1.7, 1.11.1.8, 1.11.2.2
   17beta-estradiol-2,3-semiquinone + 2 H2O ⇌ 2-hydroxyestradiol-17beta + H+ + H2O2  (lysosome)
   Genes: MPO or TPO or PRDX6 or EPX or LPO

66. 17beta-estradiol-2,3-semiquinone to 17beta-estradiol-2,3-quinone conversion (MAR02102)
   17beta-estradiol-2,3-semiquinone + O2 → 17beta-estradiol-2,3-quinone + H+ + O2-  (cytosol)
   Evidence: PMID 9380738, 9380738, 9380738
   MetaNetX MNXR103534

Genes: CYP19A1, HSD17B6, HSD17B2, HSD17B1, HSD17B7, HSD17B12, HSD17B11, HSD17B8, SULT1E1, SULT1A1, SULT1A3, STS, CYP3A43, CYP2D6, CYP3A5, CYP2C18, CYP2E1, CYP2J2, CYP1B1, CYP2C9, CYP2C8, CYP1A1, CYP1A2, CYP4B1, CYP3A4, CYP3A7, CYP2C19, CYP2S1, CYP4F11, CYP4Z1, CYP4F12, CYP2B6, CYP2F1, CYP2A13, CYP2A7, CYP2A6, CYP2U1, CYP4F8, COMT, LRRC51, MPO, TPO, PRDX6, EPX, LPO, MGST1, GSTO2, GSTP1, MGST2, GSTZ1, GSTT2B, GSTM1, GSTM5, GSTM3, MGST3, GSTO1, HPGDS, GSTM4, GSTA4, GSTA3, GSTA5, GSTK1, GSTM2, GSTA1, GSTA2